Glycine, serine and threonine metabolism in Dermabacter vaginalis
Subsystem of 1630135.4 (emmamglass/ProbioticsAndWomensHealth), a genome-scale metabolic model of Dermabacter vaginalis. It holds 19 reactions and 27 genes.
The model file names no subsystems; reactions are grouped by the subsystem or pathway that their identifiers have in BiGG, VMH, KEGG or MetaCyc, so a group may be only a fragment of its pathway.
The model names genes by KEGG entries, such as dva:DAD186_14720. These are probably homologs, not this organism's own genes.

1. L-Threonine:NAD+ oxidoreductase, EC 1.1.1.103
   L-Threonine + NAD <-> L-2-Amino-acetoacetate + NADH + H+  (cytosol)
   Genes: dva:DAD186_14720

2. Acetyl-Coa:Glycine C-Acetyltransferase, EC 2.3.1.29
   Acetyl-CoA + Glycine <-> CoA + L-2-Amino-acetoacetate  (cytosol)
   Genes: dva:DAD186_14730

3. Tryptophan Synthase, EC 4.2.1.20
   L-Serine + Indoleglycerol phosphate <-> H2O + L-Tryptophan + Glyceraldehyde3-phosphate  (cytosol)
   Genes: dva:DAD186_11660 or dva:DAD186_11650

4. 5,10-Methylenetetrahydrofolate:glycine hydroxymethyltransferase, EC 2.1.2.1
   L-Serine + Tetrahydrofolate <-> H2O + Glycine + 5-10-Methylenetetrahydrofolate  (cytosol)
   Genes: dva:DAD186_15580 or aji:C0Z10_10315

5. Glycine-Cleavage Complex (Lipoylprotein), Mitochondrial, EC 1.4.4.2
   Lipoylprotein + Glycine + H+ <-> S-Aminomethyldihydrolipoylprotein + CO2  (cytosol)
   Genes: dva:DAD186_08280

6. S-Aminomethyldihydrolipoylprotein:(6S)-Tetrahydrofolate Aminomethyltransferase (Ammonia-Forming), EC 2.1.2.10
   Tetrahydrofolate + S-Aminomethyldihydrolipoylprotein <-> Dihydrolipolprotein + NH3 + 5-10-Methylenetetrahydrofolate  (cytosol)
   Genes: dva:DAD186_08260 or naj:B1756_10535

7. dihydrolipoylprotein:NAD+ oxidoreductase, EC 1.8.1.4
   NAD + Dihydrolipolprotein <-> NADH + H+ + Lipoylprotein  (cytosol)
   Genes: dva:DAD186_10570 or mac:MA_1652

8. D-Serine Ammonia-Lyase, EC 4.3.1.18
   D-Serine -> NH3 + Pyruvate  (cytosol)
   Genes: dva:DAD186_04340

9. L-Serine Ammonia-Lyase, EC 4.2.1.13, 4.3.1.17, 4.3.1.19
   L-Serine -> NH3 + Pyruvate  (cytosol)
   Genes: dva:DAD186_08480

10. D-Glycerate Dehydrogenase, EC 1.1.1.79, 1.1.1.81
   Glycerate + NADP <-> Hydroxypyruvate + NADPH + H+  (cytosol)
   Genes: are:AL755_14445

11. D-Glycerate Dehydrogenase, EC 1.1.1.26, 1.1.1.29, 1.1.1.81
   NAD + Glycerate <-> NADH + H+ + Hydroxypyruvate  (cytosol)
   Genes: are:AL755_14445

12. Aspartate Kinase, EC 2.7.2.4
   ATP + L-Aspartate <-> 4-Phospho-L-aspartate + ADP  (cytosol)
   Genes: dva:DAD186_02380

13. Aspartate-Semialdehyde Dehydrogenase, EC 1.2.1.11
   NADPH + H+ + 4-Phospho-L-aspartate <-> NADP + Phosphate + L-Aspartate4-semialdehyde  (cytosol)
   Genes: dva:DAD186_02390 or kci:CKCE_0405

14. L-2,4-diaminobutyrate:2-oxoglutarate 4-aminotransferase, EC 2.6.1.-, 2.6.1.76
   L-Aspartate4-semialdehyde + L-Glutamate <-> L-2,4-Diaminobutyrate + 2-Oxoglutarate  (cytosol)
   Genes: thk:CCZ27_04215

15. L-2,4-diaminobutanoate carboxy-lyase, EC 4.1.1.86
   H+ + L-2,4-Diaminobutyrate -> 1,3-Propanediamine + CO2  (cytosol)
   Genes: fra:Francci3_0279

16. Creatine amidinohydrolase, EC 3.5.3.3
   Creatine + H2O -> Urea + Sarcosine  (cytosol)
   Genes: dva:DAD186_08130

17. SARCOX-RXN, EC 1.5.3.1
   Sarcosine + H2O + O2 -> H2O2 + Glycine + Formaldehyde  (cytosol)
   Genes: dva:DAD186_17250 or dva:DAD186_17230 or dva:DAD186_17220 or dva:DAD186_17240

18. R09800, EC 3.5.4.44
   Ectoine + H2O <-> (2S)-2-acetamido-4-aminobutanoate  (cytosol)
   Genes: htq:FRZ44_08400 or hadh:FRZ61_08310

19. ATP:L-homoserine O-phosphotransferase, EC 2.7.1.39
   L-Homoserine + ATP -> O-Phospho-L-homoserine + ADP + H+  (cytosol)
   Genes: dva:DAD186_13590